pair3_60-190GAP (csiro/PLUM): Purine and Pyrimidine Biosynthesis
Organism: Pseudomonas aeruginosa PAO1
19 reactions and 25 genes.
The model file names no subsystems; reactions are grouped by the subsystem or pathway that their identifiers have in BiGG, VMH, KEGG or MetaCyc, so a group may be only a fragment of its pathway.

reaction | equation | compartment | EC | gene rule | PMID
ADSL1r: adenylsuccinate lyase | N6-(1,2-Dicarboxyethyl)-AMP <-> AMP + Fumarate | cytosol | 4.3.2.2 | PA3517 or PA3516 or purB [PA2629] | -
ADSL2r: adenylosuccinate lyase | (S)-2-[5-Amino-1-(5-phospho-D-ribosyl)imidazole-4-carboxamido]succinate <-> 5-Amino-1-(5-Phospho-D-ribosyl)imidazole-4-carboxamide + Fumarate | cytosol | 4.3.2.2 | purB [PA2629] | -
AICART: phosphoribosylaminoimidazolecarboxamide formyltransferase | 10-Formyltetrahydrofolate + 5-Amino-1-(5-Phospho-D-ribosyl)imidazole-4-carboxamide <-> 5-Formamido-1-(5-phospho-D-ribosyl)imidazole-4-carboxamide + 5,6,7,8-Tetrahydrofolate | cytosol | 2.1.2.3 | purH [PA4854] | -
IMPC: IMP cyclohydrolase | H2O + IMP <-> 5-Formamido-1-(5-phospho-D-ribosyl)imidazole-4-carboxamide | cytosol | 2.1.2.3, 3.5.4.10 | purH [PA4854] | -
AIRC3: phosphoribosylaminoimidazole carboxylase (mutase rxn) | 5-amino-1-(5-phospho-D-ribosyl)imidazole-4-carboxylate <-> 5-phosphoribosyl-5-carboxyaminoimidazole | cytosol | 5.4.99.18 | purE [PA5426] | -
ASPCT: aspartate carbamoyltransferase | L-Aspartate + Carbamoyl phosphate -> N-Carbamoyl-L-aspartate + H+ + Phosphate | cytosol | 2.1.3.2 | pyrB [PA0402] | -
DHORTS: dihydroorotase | (S)-Dihydroorotate + H2O <-> N-Carbamoyl-L-aspartate + H+ | cytosol | 3.5.2.3 | pyrC [PA3527] | -
CTPS2: CTP synthase (glutamine) | ATP + L-Glutamine + H2O + UTP -> ADP + CTP + L-Glutamate + 2 H+ + Phosphate | cytosol | 6.3.4.2 | pyrG [PA3637] | -
DHORD2: dihydoorotic acid dehydrogenase (quinone8) | (S)-Dihydroorotate + Ubiquinone-8 -> Orotate + Ubiquinol-8 | cytosol | - | pyrD [PA3050] | -
ORPT: orotate phosphoribosyltransferase | Orotidine 5'-phosphate + Diphosphate <-> Orotate + 5-Phospho-alpha-D-ribose 1-diphosphate | cytosol | 2.4.2.10 | pyrE [PA5331] | -
GLUPRT: glutamine phosphoribosyldiphosphate amidotransferase | L-Glutamine + H2O + 5-Phospho-alpha-D-ribose 1-diphosphate -> L-Glutamate + Diphosphate + 5-Phospho-beta-D-ribosylamine | cytosol | 2.4.2.14 | purF [PA3108] | -
PRAGSr: phosphoribosylglycinamide synthase | ATP + Glycine + 5-Phospho-beta-D-ribosylamine <-> ADP + N1-(5-Phospho-D-ribosyl)glycinamide + H+ + Phosphate | cytosol | 6.3.4.13 | purD [PA4855] | -
GART: Phosphoribosylglycinamide formyltransferase 2 | ATP + Formate + N1-(5-Phospho-D-ribosyl)glycinamide -> ADP + N2-Formyl-N1-(5-phospho-D-ribosyl)glycinamide + H+ + Phosphate | cytosol | 2.1.2, 2.1.2.- | purT [PA3751] or ackA [PA0836] | -
PRFGS: phosphoribosylformylglycinamidine synthase | ATP + N2-Formyl-N1-(5-phospho-D-ribosyl)glycinamide + L-Glutamine + H2O -> ADP + 2-(Formamido)-N1-(5-phospho-D-ribosyl)acetamidine + L-Glutamate + 2 H+ + Phosphate | cytosol | 6.3.5.3 | purL [PA3763] | -
PRAIS: phosphoribosylaminoimidazole synthetase | ATP + 2-(Formamido)-N1-(5-phospho-D-ribosyl)acetamidine -> ADP + 5-amino-1-(5-phospho-D-ribosyl)imidazole + H+ + Phosphate | cytosol | 6.3.3.1 | purM [PA0945] | -
IMPD: IMP dehydrogenase | H2O + IMP + NAD+ -> H+ + NADH + Xanthosine 5'-phosphate | cytosol | 1.1.1.205 | guaB [PA3770] | -
GMPS2: GMP synthase (glutamine-hydrolysing) | ATP + L-Glutamine + H2O + Xanthosine 5'-phosphate -> AMP + L-Glutamate + GMP + 2 H+ + Diphosphate | cytosol | 6.3.5.2 | PA1742 or guaA [PA3769] | -
OMPDC: orotidine-5'-phosphate decarboxylase | H+ + Orotidine 5'-phosphate -> CO2 + UMP | cytosol | 4.1.1.23 | pyrF [PA2876] | -
YUMPS: yUMP synthetase | alpha-D-Ribose 5-phosphate + Uracil <-> H2O + Pseudouridine 5'-phosphate | cytosol | - | truB [PA4742] or rluC [PA2975] or rluA [PA3246] or truA [PA3114] or rluD [PA4544] | -

Genes: PA3517, PA3516, purB, purH, purE, pyrB, pyrG, pyrD, pyrC, purT, ackA, purF, PA1742, guaA, guaB, pyrF, pyrE, purD, purM, purL, truB, rluC, rluA, truA, rluD